Path2Models BMID000000141189: Methane metabolism
Organism: Chlamydia trachomatis serovar B (strain Jali20/OT)
12 reactions and 16 genes.
The model assigns no subsystems; reactions are grouped by the KEGG pathway of their KEGG reaction, so a group may be only a fragment of its pathway. Arrows are two-way because the pipeline did not curate directions.

1. D-fructose-1,6-bisphosphate D-glyceraldehyde-3-phosphate-lyase (glycerone-phosphate-forming) (MNXR2184_i), EC 4.1.2.13
   D-fructofuranose 1,6-bisphosphate(4-) ⇌ D-glyceraldehyde 3-phosphate + glycerone phosphate  (intracellular)
   Genes: JALI_2091 or MetaCyc_GJU4_226_MONOMER
   KEGG R01068, R01070

2. 2-Phospho-D-glycerate 2,3-phosphomutase (MNXR4195_i), EC 5.4.2.1, 5.4.2.4
   3-phospho-D-glycerate ⇌ 2-phospho-D-glycerate  (intracellular)
   Genes: JALI_7271 or MetaCyc_GJU4_763_MONOMER
   KEGG R01518

3. 2-phospho-D-glycerate hydro-lyase (phosphoenolpyruvate-forming) (MNXR1898_i), EC 4.2.1.11
   H2O + phosphoenolpyruvate ⇌ 2-phospho-D-glycerate  (intracellular)
   Genes: JALI_5901 or MetaCyc_GJU4_618_MONOMER
   KEGG R00658

4. ATP:D-fructose-6-phosphate 1-phosphotransferase (MNXR39694_i), EC 2.7.1.11
   H(+) + D-fructofuranose 1,6-bisphosphate(4-) + ADP ⇌ ATP + beta-D-fructofuranose 6-phosphate(2-)  (intracellular)
   Genes: JALI_1991
   KEGG R00756, R04779

5. D-Fructose-1,6-bisphosphate 1-phosphohydrolase (MNXR39683_i), EC 3.1.3.11
   H2O + D-fructofuranose 1,6-bisphosphate(4-) ⇌ beta-D-fructofuranose 6-phosphate(2-) + phosphate  (intracellular)
   Genes: JALI_1991
   KEGG R00762, R04780

6. (S)-malate:NAD+ oxidoreductase (MNXR3464_i), EC 1.1.1.299, 1.1.1.37, 1.1.1.38
   H(+) + NADH(2-) + oxaloacetate ⇌ NAD(+) + (S)-malate  (intracellular)
   Genes: JALI_3741
   KEGG R00342

7. phosphate:oxaloacetate carboxy-lyase (adding phosphate;phosphoenolpyruvate-forming) (MNXR4381_i), EC 4.1.1.31
   H(+) + oxaloacetate + phosphate ⇌ CO(2) + H2O + phosphoenolpyruvate  (intracellular)
   Genes: JALI_7151
   KEGG R00345

8. pyruvate:ferredoxin 2-oxidoreductase (CoA-acetylating) (MNXR56605_i), EC 1.2.7.-, 1.2.7.1
   H(+) + CO(2) + reduced ferredoxin + acetyl-CoA(4-) ⇌ CoA + oxidized ferredoxin + pyruvate  (intracellular)
   Genes: JALI_2401 or JALI_2411 or JALI_2421 or JALI_5601
   KEGG R01196

9. ATP:pyruvate,water phosphotransferase (MNXR4414_i), EC 2.7.9.2
   H2O + pyruvate + ATP ⇌ 2 H(+) + AMP + phosphoenolpyruvate + phosphate  (intracellular)
   Genes: JALI_3291
   KEGG R00199

10. 5,10-Methylenetetrahydrofolate:glycine hydroxymethyltransferase (MNXR2619_i), EC 2.1.2.1
   (6R)-5,10-methylenetetrahydrofolate + H2O + glycine ⇌ L-serine + (6S)-5,6,7,8-tetrahydrofolate  (intracellular)
   Genes: JALI_4331 or MetaCyc_GJU4_458_MONOMER
   KEGG R00945

11. 5,10-methylenetetrahydromethanopterin:glycine hydroxymethyltransferase (MNXR18595_i), EC 2.1.2.-, 2.1.2.1
   H2O + glycine + 5,10-methylenetetrahydromethanopterin(3-) ⇌ L-serine + 5,6,7,8-tetrahydromethanopterin(3-)  (intracellular)
   Genes: JALI_4331
   KEGG R09099

12. L-Serine:glyoxylate aminotransferase (MNXR5465_i), EC 2.6.1.45
   L-serine + glyoxylate ⇌ glycine + 3-hydroxypyruvate  (intracellular)
   Genes: JALI_4331
   KEGG R00588

Genes: JALI_2091, MetaCyc_GJU4_226_MONOMER, JALI_5901, MetaCyc_GJU4_618_MONOMER, JALI_7271, MetaCyc_GJU4_763_MONOMER, JALI_1991, JALI_3741, JALI_4331, MetaCyc_GJU4_458_MONOMER, JALI_2401, JALI_2411, JALI_2421, JALI_5601, JALI_7151, JALI_3291